Pathway: Lipopolysaccharide biosynthesis - Haemophilus influenzae 86-028NP (nontypeable)
KEGG pathway hit00540
Organism: Haemophilus influenzae 86-028NP (nontypeable) (Prokaryotes > Bacteria > other Gammaproteobacteria > Haemophilus)
Derived from the reference map by orthology, which does not show that the pathway is active here.
Class: Metabolism > Glycan biosynthesis and metabolism

[KDO2-lipid A biosynthesis, Raetz pathway, LpxL-LpxM type (module M00060, complete in this genome)]
1) UDP-N-acetyl-alpha-D-glucosamine => UDP-3-O-(3-hydroxytetradecanoyl)-N-acetylglucosamine. (3R)-3-Hydroxytetradecanoyl-[acyl-carrier protein] + UDP-N-acetyl-alpha-D-glucosamine <=> Acyl-carrier protein + UDP-3-O-(3-hydroxytetradecanoyl)-N-acetylglucosamine (R04567, EC 2.3.1.129). Catalysed by UDP-N-acetylglucosamine acyltransferase: lpxA (NTHI1222).
2) UDP-3-O-(3-hydroxytetradecanoyl)-N-acetylglucosamine => UDP-3-O-(3-hydroxytetradecanoyl)-D-glucosamine. UDP-3-O-(3-hydroxytetradecanoyl)-N-acetylglucosamine + H2O <=> UDP-3-O-(3-hydroxytetradecanoyl)-D-glucosamine + Acetate (R04587, EC 3.5.1.108). Catalysed by UDP-3-O-[3-hydroxymyristoyl] N-acetylglucosamine deacetylase: lpxC (NTHI1312).
3) UDP-3-O-(3-hydroxytetradecanoyl)-D-glucosamine => UDP-2,3-bis(3-hydroxytetradecanoyl)glucosamine. UDP-3-O-(3-hydroxytetradecanoyl)-D-glucosamine + (3R)-3-Hydroxytetradecanoyl-[acyl-carrier protein] <=> UDP-2,3-bis(3-hydroxytetradecanoyl)glucosamine + Acyl-carrier protein (R04550, EC 2.3.1.191). Catalysed by UDP-3-O-[3-hydroxymyristoyl] glucosamine N-acyltransferase: lpxD (NTHI1082).
4) UDP-2,3-bis(3-hydroxytetradecanoyl)glucosamine => Lipid X. UDP-2,3-bis(3-hydroxytetradecanoyl)glucosamine + H2O <=> UMP + Lipid X (R04549, EC 3.6.1.54). Catalysed by UDP-2,3-diacylglucosamine hydrolase: lpxH (NTHI0892).
5) UDP-2,3-bis(3-hydroxytetradecanoyl)glucosamine + Lipid X => Lipid A disaccharide. UDP-2,3-bis(3-hydroxytetradecanoyl)glucosamine + Lipid X <=> UDP + Lipid A disaccharide (R04606, EC 2.4.1.182). Catalysed by lipid-A-disaccharide synthase: lpxB (NTHI1220).
6) Lipid A disaccharide => 2,3,2'3'-Tetrakis(3-hydroxytetradecanoyl)-D-glucosaminyl-1,6-beta-D-glucosamine 1,4'-bisphosphate. ATP + Lipid A disaccharide <=> ADP + 2,3,2'3'-Tetrakis(3-hydroxytetradecanoyl)-D-glucosaminyl-1,6-beta-D-glucosamine 1,4'-bisphosphate (R04657, EC 2.7.1.130). Catalysed by tetraacyldisaccharide 4'-kinase: lpxK (NTHI0069).
7) 2,3,2'3'-Tetrakis(3-hydroxytetradecanoyl)-D-glucosaminyl-1,6-beta-D-glucosamine 1,4'-bisphosphate => 3-Deoxy-D-manno-octulosonyl-lipid IV(A). 2,3,2'3'-Tetrakis(3-hydroxytetradecanoyl)-D-glucosaminyl-1,6-beta-D-glucosamine 1,4'-bisphosphate + CMP-3-deoxy-D-manno-octulosonate <=> 3-Deoxy-D-manno-octulosonyl-lipid IV(A) + CMP (R04658, EC 2.4.99.12). Catalysed by 3-deoxy-D-manno-octulosonic-acid transferase: kdtA (NTHI0772).
8) 3-Deoxy-D-manno-octulosonyl-lipid IV(A) => KDO2-lipid IVA. 3-Deoxy-D-manno-octulosonyl-lipid IV(A) + CMP-3-deoxy-D-manno-octulosonate <=> KDO2-lipid IVA + CMP (R05074, EC 2.4.99.13). Catalysed by 3-deoxy-D-manno-octulosonic-acid transferase: kdtA.
9) KDO2-lipid IVA => Lauroyl-KDO2-lipid IV(A). Dodecanoyl-[acyl-carrier protein] + KDO2-lipid IVA <=> Lauroyl-KDO2-lipid IV(A) + Acyl-carrier protein (R05146, EC 2.3.1.241). Catalysed by Kdo2-lipid IVA lauroyltransferase/acyltransferase: htrB (NTHI1606).
10) Lauroyl-KDO2-lipid IV(A) => KDO2-lipid A. Tetradecanoyl-[acp] + Lauroyl-KDO2-lipid IV(A) <=> KDO2-lipid A + Acyl-carrier protein (R05075, EC 2.3.1.243). Catalysed by lauroyl-Kdo2-lipid IVA myristoyltransferase: msbB (NTHI0296).

[Further reactions]
- 3-Deoxy-D-manno-octulosonyl-lipid IV(A) => 4-O-Phospho-alpha-Kdo-(2->6)-lipid IVA. 3-Deoxy-D-manno-octulosonyl-lipid IV(A) + ATP <=> 4-O-Phospho-alpha-Kdo-(2->6)-lipid IVA + ADP (R09767, EC 2.7.1.166). Catalysed by 3-deoxy-D-manno-octulosonic acid kinase: kdkA (NTHI0367).
- (9Z)-Hexadec-9-enoyl-KDO2-lipid IV(A) => Palmitoleoyl-myristoyl-KDO2-lipid A. Tetradecanoyl-[acp] + (9Z)-Hexadec-9-enoyl-KDO2-lipid IV(A) <=> Palmitoleoyl-myristoyl-KDO2-lipid A + Acyl-carrier protein (R12197, EC 2.3.1.243). Catalysed by lauroyl-Kdo2-lipid IVA myristoyltransferase: msbB.
- Octadecanoyl-[acyl-carrier protein] + H. pylori KDO2-lipid IVA <=> Stearoyl-KDO2-lipid IVA + Acyl-carrier protein (R12193, EC 2.3.1.-). Catalysed by Kdo2-lipid IVA lauroyltransferase/acyltransferase: htrB.
- 3-Deoxy-D-manno-octulosonyl-lipid IV(A) + CMP-3-deoxy-D-manno-octulosonate <=> Di[3-deoxy-D-manno-octulosonyl]-lipid IV(A) + CMP (R06285, EC 2.4.99.13). Catalysed by 3-deoxy-D-manno-octulosonic-acid transferase: kdtA.

[Other genes on the map]
- rfaF (NTHI1272): ADP-heptose--lipooligosaccharide heptosyltransferase II [K02843; EC 2.4.99.24]

[Modules complete in this genome]
- KDO2-lipid A biosynthesis, Raetz pathway, LpxL-LpxM type (M00060)
